One carbon pool by folate - Mesomycoplasma hyopneumoniae 7422
KEGG pathway mhyo00670
Organism: Mesomycoplasma hyopneumoniae 7422 (Prokaryotes > Bacteria > Mycoplasmatota > Mesomycoplasma)
Genes are placed on KEGG's reference pathway by orthology. The organism may not use every step.
Class: Metabolism > Metabolism of cofactors and vitamins

Reactions
- Tetrahydrofolate <=> 5,10-Methylenetetrahydrofolate. 5,10-Methylenetetrahydrofolate + Glycine + H2O <=> Tetrahydrofolate + L-Serine (R00945, EC 2.1.2.1). Catalysed by glycine hydroxymethyltransferase: glyA (MHL_3171).
- L-Methionine => S-Adenosyl-L-methionine. Orthophosphate + Diphosphate + S-Adenosyl-L-methionine <=> ATP + L-Methionine + H2O (R00177, EC 2.5.1.6). Catalysed by S-adenosylmethionine synthetase: metK (MHL_1653).

Other genes on the map
- pdhD (MHL_1873): dihydrolipoyl dehydrogenase [K00382; EC 1.8.1.4]
- MHL_3405: dihydrolipoyl dehydrogenase [K00382; EC 1.8.1.4]
